bg11-EX_photon_e:478.046-treatment_9h_43.5Context_Model (extrevaro/e-merlin): Transport
Organism: an organism or community that the file does not name
5 reactions and 24 genes.
The model file names no subsystems; reactions are grouped by the subsystem or pathway that their identifiers have in BiGG, VMH, KEGG or MetaCyc, so a group may be only a fragment of its pathway.

reaction | equation | compartment | EC | gene rule | PMID
CU2abcu_syn: Copper (Cu+2) ABC transporter (periplasm) | H2O [cytosol] + ATP C10H12N5O13P3 [cytosol] + Copper [cytosol] => ADP C10H12N5O10P2 [cytosol] + H+ [cytosol] + Phosphate [cytosol] + Copper [thylakoid lumen] | several | 3.6.3, 3.6.3.4 | SGL_RS05435 | -
NH4tpp_1: Ammonia ireversible transport (periplasm) | H+ [periplasm] + Ammonium [periplasm] => H+ [cytosol] + Ammonium [cytosol] | several | - | SGL_RS03810 or SGL_RS15695 or SGL_RS16895 | -
PHOtex: Photon transport ext | Light [extracellular space] <=> Light [periplasm] | several | - | - | -
PHOtpp: Photon transport pp | Light [periplasm] <=> Light [cytosol] | several | - | - | -
NDH1_3u: Active co2 transporter facilitator (tilacoide) | H2O [cytosol] + 3 H+ [cytosol] + NADPH [cytosol] + Plastoquinone [thylakoid lumen] + CO2 [periplasm] => NADP+ [cytosol] + 3 H+ [thylakoid lumen] + Bicarbonate [cytosol] + Plastoquinol [thylakoid lumen] | several | - | SGL_RS02610 and SGL_RS06280 and SGL_RS06285 and SGL_RS06290 and SGL_RS06295 and SGL_RS08920 and SGL_RS09745 and SGL_RS09755 and SGL_RS09760 and SGL_RS09990 and SGL_RS10725 and SGL_RS10730 and SGL_RS10735 and SGL_RS11490 and SGL_RS15190 and SGL_RS16595 and SGL_RS16985 and SGL_RS16990 and SGL_RS16995 and SGL_RS17000 | -

Genes: SGL_RS05435, SGL_RS03810, SGL_RS15695, SGL_RS16895, SGL_RS02610, SGL_RS06280, SGL_RS06285, SGL_RS06290, SGL_RS06295, SGL_RS08920, SGL_RS09745, SGL_RS09755, SGL_RS09760, SGL_RS09990, SGL_RS10725, SGL_RS10730, SGL_RS10735, SGL_RS11490, SGL_RS15190, SGL_RS16595, SGL_RS16985, SGL_RS16990, SGL_RS16995, SGL_RS17000